A KEGG organism pathway
Organism: Bradyrhizobium sp. I71 (Prokaryotes > Bacteria > Alphaproteobacteria > Bradyrhizobium)
The steps and any description are KEGG's general ones. This genome's genes are matched to them by orthology.
Only part of this genome's gene assignments is listed here.

Reactions
1-Hydroxymethylnaphthalene => 1-Naphthaldehyde. 1-Hydroxymethylnaphthalene + NAD+ <=> 1-Naphthaldehyde + NADH + H+ (R06917, EC 1.1.1.1). Catalysed by alcohol dehydrogenase, propanol-preferring: adhP (FJV43_04350), FJV43_27295.
(2-Naphthyl)methanol => 2-Naphthaldehyde. (2-Naphthyl)methanol + NAD+ <=> 2-Naphthaldehyde + NADH + H+ (R06927, EC 1.1.1.1). Catalysed by alcohol dehydrogenase, propanol-preferring: adhP, FJV43_27295.

This pathway is Naphthalene degradation - Bradyrhizobium sp. I71.
KEGG pathway brai00626
Class: Metabolism > Xenobiotics biodegradation and metabolism
